One subsystem of Path2Models BMID000000141758, a genome-scale metabolic model of Bradyrhizobium sp. (strain BTAi1 / ATCC BAA-1182): 28 reactions and 99 genes.
The model assigns no subsystems; reactions are grouped by the KEGG pathway of their KEGG reaction, so a group may be only a fragment of its pathway. Arrows are two-way because the pipeline did not curate directions.

1. L-Phenylalanine:2-oxoglutarate aminotransferase, EC 2.6.1.1, 2.6.1.24, 2.6.1.42, 2.6.1.5, 2.6.1.57, 2.6.1.58, 2.6.1.60, 2.6.1.7, 2.6.1.9
   2-oxoglutarate + L-phenylalanine <-> keto-phenylpyruvate + L-glutamate  (intracellular)
   Genes: BBta_0622 or BBta_4224 or BBta_1183 or BBta_3457 or BBta_7238 or BBta_1248 or BBta_1801 or MetaCyc_GJBR_595_MONOMER or MetaCyc_GJBR_4038_MONOMER or MetaCyc_GJBR_1728_MONOMER
   KEGG R00694

2. Phenylpyruvate:oxygen oxidoreductase (hydroxylating,decarboxylating), EC 1.13.11.27
   CO(2) + (2-hydroxyphenyl)acetate <-> keto-phenylpyruvate + dioxygen  (intracellular)
   Genes: BBta_0570 or BBta_6113 or MetaCyc_GJBR_549_MONOMER or MetaCyc_GJBR_5856_MONOMER
   KEGG R01372

3. (2E)-3-(3-hydroxyphenyl)prop-2-enoate,NADH:oxygen oxidoreductase (2-hydroxylating), EC 1.14.13.127
   H(+) + NADH(2-) + 3-coumarate + dioxygen <-> 2,3-dihydroxy-trans-cinnamate + H2O + NAD(+)  (intracellular)
   Genes: BBta_0563 or BBta_1323 or BBta_5585
   KEGG R06787

4. Phenylethylalcohol:NAD+ oxidoreductase, EC 1.1.1.1, 1.1.1.90
   H(+) + NADH(2-) + phenylacetaldehyde <-> 2-phenylethanol + NAD(+)  (intracellular)
   Genes: BBta_6644 or MetaCyc_GJBR_1167_MONOMER or MetaCyc_GJBR_3758_MONOMER or MetaCyc_GJBR_4618_MONOMER or MetaCyc_GJBR_4924_MONOMER or MetaCyc_GJBR_5260_MONOMER or MetaCyc_GJBR_236_MONOMER or MetaCyc_GJBR_2665_MONOMER or MetaCyc_GJBR_3455_MONOMER or MetaCyc_GJBR_3649_MONOMER or MetaCyc_GJBR_4321_MONOMER or MetaCyc_GJBR_5079_MONOMER or MetaCyc_GJBR_5133_MONOMER or MetaCyc_GJBR_5393_MONOMER or MetaCyc_GJBR_5505_MONOMER or MetaCyc_GJBR_5716_MONOMER or MetaCyc_GJBR_6844_MONOMER
   KEGG R02611

5. trans-cinnamate,NADH:oxygen oxidoreductase (2,3-hydroxylating), EC 1.14.12.19
   H(+) + NADH(2-) + dioxygen + (2E)-3-phenylprop-2-enoate <-> (2E)-3-(cis-5,6-dihydroxycyclohexa-1,3-dien-1-yl)prop-2-enoate + NAD(+)  (intracellular)
   Genes: BBta_2827 or BBta_2836 or BBta_3631 or BBta_4333 or BBta_7472
   KEGG R06783

6. 3-(3-hydroxyphenyl)propanoate,NADH:oxygen oxidoreductase (2-hydroxylating), EC 1.14.13.127
   H2O + NAD(+) + 3-(2,3-dihydroxyphenyl)propanoate <-> H(+) + NADH(2-) + 3-(3-hydroxyphenyl)propanoate + dioxygen  (intracellular)
   Genes: BBta_0563 or BBta_1323 or BBta_5585
   KEGG R06786

7. 3-phenylpropanoate,NADH:oxygen oxidoreductase (2,3-hydroxylating), EC 1.14.12.19
   H(+) + NADH(2-) + 3-phenylpropionate + dioxygen <-> 3-(cis-5,6-dihydroxycyclohexa-1,3-dienyl)propanoate + NAD(+)  (intracellular)
   Genes: BBta_2827 or BBta_2836 or BBta_3631 or BBta_4333 or BBta_7472
   KEGG R06782

8. (S)-3-hydroxyacyl-CoA:NAD+ oxidoreductase, EC 1.1.1.157, 1.1.1.35
   H(+) + NADH(2-) + 3-oxoadipyl-CoA(5-) <-> 3-hydroxyadipyl-CoA + NAD(+)  (intracellular)
   Genes: BBta_1142 or BBta_2678 or BBta_4257 or BBta_0817 or MetaCyc_GJBR_783_MONOMER or MetaCyc_GJBR_1099_MONOMER or MetaCyc_GJBR_2550_MONOMER or MetaCyc_GJBR_4068_MONOMER or MetaCyc_GJBR_6788_MONOMER or MetaCyc_GJBR_6805_MONOMER or MetaCyc_GJBR_6834_MONOMER
   KEGG R06941

9. (3S)-3-hydroxyacyl-CoA hydro-lyase, EC 4.2.1.17
   H2O + 2,3-didehydroadipoyl-CoA <-> 3-hydroxyadipyl-CoA  (intracellular)
   Genes: BBta_3005 or BBta_3580 or BBta_0817
   KEGG R06942

10. L-phenylalanine:NAD+ oxidoreductase (deaminating), EC 1.4.1.20, 1.4.1.9
   H2O + NAD(+) + L-phenylalanine <-> H(+) + NADH(2-) + NH4(+) + keto-phenylpyruvate  (intracellular)
   Genes: BBta_0622 or BBta_1183 or BBta_1248 or BBta_1801 or BBta_3457 or BBta_4224 or BBta_7238
   KEGG R00688

11. acetaldehyde:NAD+ oxidoreductase (CoA-acetylating), EC 1.2.1.10
   H(+) + NADH(2-) + acetyl-CoA(4-) <-> CoA + acetaldehyde + NAD(+)  (intracellular)
   Genes: MetaCyc_GJBR_1938_MONOMER or MetaCyc_GJBR_3669_MONOMER or MetaCyc_GJBR_4617_MONOMER or MetaCyc_GJBR_4906_MONOMER or MetaCyc_GJBR_6439_MONOMER or MetaCyc_GJBR_7544_MONOMER
   KEGG R00228

12. Phenethylamine:oxygen oxidoreductase (deaminating), EC 1.4.3.21, 1.4.3.22, 1.4.3.4, 1.4.3.6
   H2O + dioxygen + phenylethylamine <-> NH4(+) + hydrogen peroxide + phenylacetaldehyde  (intracellular)
   Genes: BBta_1115 or BBta_0261 or BBta_2164 or BBta_2728 or MetaCyc_GJBR_1073_MONOMER or MetaCyc_GJBR_2074_MONOMER or MetaCyc_GJBR_2597_MONOMER
   KEGG R02613

13. D-phenylalanine:acceptor oxidoreductase (deaminating), EC 1.4.99.1
   H2O + D-phenylalanine zwitterion + an oxidized electron acceptor <-> NH4(+) + keto-phenylpyruvate + AH2  (intracellular)
   Genes: BBta_1259 or BBta_4795
   KEGG R01374

14. 2-phenylacetamide amidohydrolase, EC 3.5.1.4
   H(+) + H2O + 2-phenylacetamide <-> H(+) + NH4(+) + phenylacetate  (intracellular)
   Genes: BBta_0309 or BBta_1958 or BBta_2081 or BBta_2400 or BBta_2877 or BBta_3796 or BBta_4447 or BBta_5240 or BBta_6296 or BBta_7130
   KEGG R02540

15. L-Phenylalanine:oxygen oxidoreductase (deaminating), EC 1.4.3.2
   H2O + dioxygen + L-phenylalanine <-> NH4(+) + keto-phenylpyruvate + hydrogen peroxide  (intracellular)
   Genes: BBta_0622 or BBta_1183 or BBta_1248 or BBta_1801 or BBta_3457 or BBta_4224 or BBta_7238
   KEGG R00689

16. D-Phenylalanine:2-oxoglutarate aminotransferase, EC 2.6.1.21
   2-oxoglutarate + D-phenylalanine zwitterion <-> keto-phenylpyruvate + D-glutamate  (intracellular)
   Genes: BBta_1647
   KEGG R01582

17. L-phenylalanine:pyruvate aminotransferase, EC 2.6.1.58
   pyruvate + L-phenylalanine <-> keto-phenylpyruvate + L-alanine zwitterion  (intracellular)
   Genes: BBta_0622 or BBta_1183 or BBta_1248 or BBta_1801 or BBta_3457 or BBta_4224 or BBta_7238
   KEGG R00692

18. Phenylacetate:CoA ligase, EC 6.2.1.-, 6.2.1.30
   diphosphate(3-) + AMP + phenylacetyl-CoA(4-) <-> CoA + ATP + phenylacetate  (intracellular)
   Genes: BBta_2870 or BBta_5720 or MetaCyc_GJBR_2727_MONOMER or MetaCyc_GJBR_5471_MONOMER
   KEGG R02539

19. R09840, EC 3.1.2.-
   H2O + phenylacetyl-CoA(4-) <-> H(+) + CoA + phenylacetate  (intracellular)
   Genes: BBta_2871
   KEGG R09840

20. L-Phenylalanine:oxygen 2-oxidoreductase (decarboxylating), EC 1.11.1.21, 1.11.1.7
   dioxygen + L-phenylalanine <-> CO(2) + 2-phenylacetamide  (intracellular)
   Genes: BBta_6389
   KEGG R00698

21. phenylacetyl-CoA:oxygen oxidoreductase (1,2-epoxidizing), EC 1.14.13.149
   H2O + 2-(1,2-epoxy-1,2-dihydrophenyl)acetyl-CoA + NADP(+) <-> H(+) + dioxygen + phenylacetyl-CoA(4-) + NADPH  (intracellular)
   Genes: BBta_2865 or BBta_2866 or BBta_2867 or BBta_2868 or BBta_2869 or MetaCyc_GJBR_2722_MONOMER
   KEGG R09838

22. N-Benzoylglycine amidohydrolase, EC 3.5.1.32
   benzoate + glycine <-> N-benzoylglycine + H2O  (intracellular)
   Genes: BBta_2260 or BBta_2982 or BBta_5260 or BBta_5364
   KEGG R01424

23. 2-(1,2-epoxy-1,2-dihydrophenyl)acetyl-CoA isomerase, EC 5.3.3.18
   oxepin-CoA <-> 2-(1,2-epoxy-1,2-dihydrophenyl)acetyl-CoA  (intracellular)
   Genes: BBta_2918 or BBta_7538 or MetaCyc_GJBR_2775_MONOMER
   KEGG R09837

24. Succinyl-CoA:acetyl-CoA C-acyltransferase, EC 2.3.1.-, 2.3.1.16, 2.3.1.174
   CoA + 3-oxoadipyl-CoA(5-) <-> acetyl-CoA(4-) + succinyl-CoA(5-)  (intracellular)
   Genes: BBta_7640
   KEGG R00829

25. R09839
   CoA + 3-oxo-5,6-dehydrosuberyl-CoA <-> acetyl-CoA(4-) + 2,3-didehydroadipoyl-CoA  (intracellular)
   Genes: BBta_2918 or BBta_7538
   KEGG R09839

26. 2-oxepin-2(3H)-ylideneacetyl-CoA hydrolyase, EC 3.7.1.16
   H2O + oxepin-CoA <-> 3-oxo-5,6-dehydrosuberyl-CoA semialdehyde  (intracellular)
   KEGG R09836

27. 3-oxo-5,6-dehydrosuberyl-CoA semialdehyde:NADP+ oxidoreductase, EC 1.17.1.7
   H2O + 3-oxo-5,6-dehydrosuberyl-CoA semialdehyde + NADP(+) <-> 2 H(+) + 3-oxo-5,6-dehydrosuberyl-CoA + NADPH  (intracellular)
   KEGG R09820

28. L-Phenylalanine racemase (ATP-hydrolysing), EC 5.1.1.11
   H2O + ATP + L-phenylalanine <-> H(+) + diphosphate(3-) + AMP + D-phenylalanine zwitterion  (intracellular)
   Genes: MetaCyc_GJBR_3527_MONOMER
   KEGG R00686

Genes: BBta_2870, BBta_5720, MetaCyc_GJBR_2727_MONOMER, MetaCyc_GJBR_5471_MONOMER, BBta_0563, BBta_1323, BBta_5585, BBta_1115, BBta_0261, BBta_2164, BBta_2728, MetaCyc_GJBR_1073_MONOMER, MetaCyc_GJBR_2074_MONOMER, MetaCyc_GJBR_2597_MONOMER, BBta_0570, BBta_6113, MetaCyc_GJBR_549_MONOMER, MetaCyc_GJBR_5856_MONOMER, BBta_0622, BBta_4224, BBta_1183, BBta_3457, BBta_7238, BBta_1248, BBta_1801, MetaCyc_GJBR_595_MONOMER, MetaCyc_GJBR_4038_MONOMER, MetaCyc_GJBR_1728_MONOMER, BBta_1647, BBta_1259, BBta_4795, BBta_6644, MetaCyc_GJBR_1167_MONOMER, MetaCyc_GJBR_3758_MONOMER, MetaCyc_GJBR_4618_MONOMER, MetaCyc_GJBR_4924_MONOMER, MetaCyc_GJBR_5260_MONOMER, MetaCyc_GJBR_236_MONOMER, MetaCyc_GJBR_2665_MONOMER, MetaCyc_GJBR_3455_MONOMER, MetaCyc_GJBR_3649_MONOMER, MetaCyc_GJBR_4321_MONOMER, MetaCyc_GJBR_5079_MONOMER, MetaCyc_GJBR_5133_MONOMER, MetaCyc_GJBR_5393_MONOMER, MetaCyc_GJBR_5505_MONOMER, MetaCyc_GJBR_5716_MONOMER, MetaCyc_GJBR_6844_MONOMER, BBta_0309, BBta_1958, BBta_2081, BBta_2400, BBta_2877, BBta_3796, BBta_4447, BBta_5240, BBta_6296, BBta_7130, BBta_2827, BBta_2836, BBta_3631, BBta_4333, BBta_7472, BBta_2260, BBta_2982, BBta_5260, BBta_5364, BBta_6389, BBta_2865, BBta_2866, BBta_2867, BBta_2868, BBta_2869, MetaCyc_GJBR_2722_MONOMER, BBta_2918, BBta_7538, MetaCyc_GJBR_2775_MONOMER, BBta_3005, BBta_3580, BBta_0817, BBta_1142, BBta_2678, BBta_4257, MetaCyc_GJBR_783_MONOMER, MetaCyc_GJBR_1099_MONOMER, MetaCyc_GJBR_2550_MONOMER, MetaCyc_GJBR_4068_MONOMER, MetaCyc_GJBR_6788_MONOMER, MetaCyc_GJBR_6805_MONOMER, MetaCyc_GJBR_6834_MONOMER, BBta_2871, BBta_7640, MetaCyc_GJBR_1938_MONOMER, MetaCyc_GJBR_3669_MONOMER, MetaCyc_GJBR_4617_MONOMER, MetaCyc_GJBR_4906_MONOMER, MetaCyc_GJBR_6439_MONOMER, MetaCyc_GJBR_7544_MONOMER, MetaCyc_GJBR_3527_MONOMER

Subsystem: Phenylalanine metabolism